One subsystem of 2702.481 (emmamglass/bacterialvaginosis_interactions), a genome-scale metabolic model of Gardnerella vaginalis: 8 reactions and 8 genes.
The model file names no subsystems; reactions are grouped by the subsystem or pathway that their identifiers have in BiGG, VMH, KEGG or MetaCyc, so a group may be only a fragment of its pathway.
Gene identifiers with a prefix, such as lagg:B0E33_10030, appear to be sequence matches in KEGG and can belong to other species.

reaction | equation | compartment | EC | gene rule | PMID
2-phenylacetamide amidohydrolase | 2-Phenylacetamide + H2O + H+ <-> PACT + NH3 | cytosol | 3.5.1.4 | lagg:B0E33_10030 | -
Phenylacetate-Coa Ligase | ATP + CoA + PACT -> Phenylacetyl-CoA + PPi + AMP + 2 H+ | cytosol | 6.2.1.30 | dwd:DSCW_47150 | -
Phenylalanine Transaminase | L-Glutamate + Phenylpyruvate <-> 2-Oxoglutarate + L-Phenylalanine | cytosol | 2.6.1.1, 2.6.1.5, 2.6.1.57 | gvh:HMPREF9231_0222 or gvg:HMPREF0421_20325 | -
trans-Cinnamate,NADH:oxygen oxidoreductase (2,3-hydroxylating) | (E)-Cinnamate + NADH + O2 + H+ -> cis-3-(3-Carboxyethenyl)-3,5-cyclohexadiene-1,2-diol + NAD | cytosol | 1.14.12.19 | sto:STK_00920 | -
3-phenylpropanoate,NADH:oxygen oxidoreductase (2,3-hydroxylating) | Phenylpropanoate + NADH + O2 + H+ -> cis-3-(3-carboxyethyl)-3,5-cyclohexadiene-1,2-diol + NAD | cytosol | 1.14.12.19 | sto:STK_00920 | -
Acetaldehyde Dehydrogenase (Acetylating) | Acetaldehyde + NAD + CoA <-> NADH + Acetyl-CoA + H+ | cytosol | 1.2.1.10 | gvh:HMPREF9231_0240 | -
N-Benzoylglycine amidohydrolase | Hippurate + H2O <-> Glycine + Benzoate | cytosol | 3.5.1.32 | spe:Spro_3206 | -
Phenylpyruvate keto-enol-isomerase | Phenylpyruvate <-> enol-Phenylpyruvate | cytosol | 5.3.2.1 | sye:Syncc9902_1470 | -

Subsystem: Phenylalanine metabolism